iOcol (maureencarey/paradigm): Folate biosynthesis
Organism: an organism or community that the file does not name
3 reactions.
The model file names no subsystems; reactions are grouped by the subsystem or pathway that their identifiers have in BiGG, VMH, KEGG or MetaCyc, so a group may be only a fragment of its pathway.

1. Dihydrofolate:NAD+ oxidoreductase (DHFOR), EC 1.5.1.3
   Folate + H+ + NADH => 7,8-Dihydrofolate + NAD+  (cytoplasm)

2. 5,6,7,8-Tetrahydrofolate:NAD+ oxidoreductase (THFOR1), EC 1.5.1.3
   Folate + 2 H+ + 2 NADH => 2 NAD+ + 5,6,7,8-Tetrahydrofolate  (cytoplasm)

3. 5,6,7,8-Tetrahydrofolate:NADP+ oxidoreductase (THFOR2), EC 1.5.1.3
   Folate + 2 H+ + 2 NADPH => 2 NADP+ + 5,6,7,8-Tetrahydrofolate  (cytoplasm)